Transport, Inner Membrane in an organism or community that the file does not name
Subsystem of ModelinRefCondition_mgdg181_c (bgoli/cbmpy-dev), a genome-scale metabolic model of an organism or community that the file does not name. It holds 23 reactions.
The model file names no subsystems; reactions are grouped by the subsystem or pathway that their identifiers have in BiGG, VMH, KEGG or MetaCyc, so a group may be only a fragment of its pathway.

1. Na+/glutamate symport (periplasm) (GLUt4pp)
   L-Glutamate [periplasm] + Sodium [periplasm] => L-Glutamate [cytosol] + Sodium [cytosol]

2. hydrogen transport (H2tpp)
   H2 [periplasm] <=> H2 [cytosol]

3. manganese (Mn+2) transport in via proton symport (periplasm) (MNt2pp)
   H+ [periplasm] + Mn2+ [periplasm] => H+ [cytosol] + Mn2+ [cytosol]

4. Bicarbonate transport via ABC system (periplasm) (BCT1_syn)
   ATP [cytosol] + H2O [cytosol] + Bicarbonate [periplasm] => ADP [cytosol] + H+ [cytosol] + Bicarbonate [cytosol] + Phosphate [cytosol]

5. Bicarbonate transport (Na/HCO3 cotransport periplasme) (H2CO3_NAt_syn)
   Sodium [periplasm] + Bicarbonate [periplasm] => Bicarbonate [cytosol] + Sodium [cytosol]

6. L-histidine transport via ABC system (periplasm) (HISabcpp), EC 3.6.3.21
   ATP [cytosol] + H2O [cytosol] + L-Histidine [periplasm] => ADP [cytosol] + H+ [cytosol] + Phosphate [cytosol] + L-Histidine [cytosol]

7. putrescine transport in via proton symport (PTRCt2pp)
   H+ [periplasm] + Putrescine [periplasm] => H+ [cytosol] + Putrescine [cytosol]

8. L-proline transport via ABC system (periplasm) (PROabcpp)
   ATP [cytosol] + H2O [cytosol] + L-Proline [periplasm] => ADP [cytosol] + H+ [cytosol] + Phosphate [cytosol] + L-Proline [cytosol]

9. acetate reversible transport via proton symport (periplasm) (ACt2rpp)
   H+ [periplasm] + Acetate [periplasm] <=> H+ [cytosol] + Acetate [cytosol]

10. L-alanine transport via ABC system (periplasm) (ALAabcpp)
   ATP [cytosol] + H2O [cytosol] + L-Alanine [periplasm] => ADP [cytosol] + H+ [cytosol] + Phosphate [cytosol] + L-Alanine [cytosol]

11. D-glucose transport in via proton symport (periplasm) (GLCt2pp)
   H+ [periplasm] + D-Glucose [periplasm] <=> D-Glucose [cytosol] + H+ [cytosol]

12. putrescine transport via ABC system (periplasm) (PTRCabcpp), EC 3.6.3.31
   ATP [cytosol] + H2O [cytosol] + Putrescine [periplasm] => ADP [cytosol] + H+ [cytosol] + Phosphate [cytosol] + Putrescine [cytosol]

13. L-leucine transport via ABC system (periplasm) (LEUabcpp)
   ATP [cytosol] + H2O [cytosol] + L-Leucine [periplasm] => ADP [cytosol] + H+ [cytosol] + Phosphate [cytosol] + L-Leucine [cytosol]

14. CO2 transport via diffusion ( cytosol to periplasm ) (CO2tpp)
   CO2 [cytosol] => CO2 [periplasm]

15. L-arginine transport via ABC system (periplasm) (ARGabcpp), EC 3.6.3.21
   ATP [cytosol] + H2O [cytosol] + L-Arginine [periplasm] => ADP [cytosol] + H+ [cytosol] + Phosphate [cytosol] + L-Arginine [cytosol]

16. co transport via diffusion (periplasm to cytosol) (Cotpp)
   Carbon monoxide [periplasm] <=> Carbon monoxide [cytosol]

17. L-lysine transport via ABC system (periplasm) (LYSabcpp), EC 3.6.3.21
   ATP [cytosol] + H2O [cytosol] + L-Lysine [periplasm] => ADP [cytosol] + H+ [cytosol] + Phosphate [cytosol] + L-Lysine [cytosol]

18. calcium transport via ABC system (periplasm) (CA2abcpp), EC 3.6.3, 3.6.3.8
   ATP [cytosol] + H2O [cytosol] + Calcium [periplasm] => ADP [cytosol] + H+ [cytosol] + Phosphate [cytosol] + Calcium [cytosol]

19. Nitrate transport via ABC system (periplasm) (NO3abcpp), EC 3.6.3.26
   ATP [cytosol] + H2O [cytosol] + Nitrate [periplasm] => ADP [cytosol] + H+ [cytosol] + Phosphate [cytosol] + Nitrate [cytosol]

20. spermidine transport via ABC system (periplasm) (SPMDabcpp), EC 3.6.3.31
   ATP [cytosol] + H2O [cytosol] + Spermidine [periplasm] => ADP [cytosol] + H+ [cytosol] + Phosphate [cytosol] + Spermidine [cytosol]

21. H2O transport via diffusion (periplasm) (H2Otpp)
   H2O [periplasm] <=> H2O [cytosol]

22. L-glutamine transport via ABC system (periplasm) (GLNabcpp), EC 3.6.3.21
   ATP [cytosol] + H2O [cytosol] + L-Glutamine [periplasm] => ADP [cytosol] + H+ [cytosol] + Phosphate [cytosol] + L-Glutamine [cytosol]

23. Cyanate transport via proton symport (periplasm) (CYNTt2pp)
   H+ [periplasm] + Cyanate [periplasm] => H+ [cytosol] + Cyanate [cytosol]